One subsystem of AGORA2 Clostridium clostridioforme 90A1, a genome-scale metabolic model of Clostridium clostridioforme 90A1, version 2.01: 6 reactions and 10 genes.

- N4-(Acetyl-Beta-D-Glucosaminyl)Asparagine + Water ⇌ N-acetyl-D-glucosamine + L-asparagine in the cytosol. 1-beta-Aspartyl-N-acetyl-D-glucosaminylamine L-asparaginohydrolase, encoded by WP_002586169.1.
- CMP-N-acetyl-beta-neuraminate(2-) + alpha-N-acetylneuraminosyl-(2->3)-beta-D-galactosyl-(1->4)-beta-D-glucosylceramide(1-) ⇌ CMP + GD3 + proton in the cytosol. CMP-N-acetylneuraminate:alpha-N-acetylneuraminyl-2,3-beta-D-galactoside alpha-2,8-N-acetylneuraminyltransferase, encoded by HMPREF1087_RS09750.
- alpha-N-Acetylneuraminyl-2,3-beta-D-galactosyl-R + CMP-N-acetyl-beta-neuraminate(2-) ⇌ alpha-N-Acetylneuraminyl-2,8-alpha-N-acetylneuraminyl-2,3-beta-D- galactosyl-R + CMP + proton in the cytosol. CMP-N-acetylneuraminate:alpha-N-acetylneuraminyl-2,3-beta-D-galactoside alpha-2,8-N-acetylneuraminyltransferase, encoded by HMPREF1087_RS09750.
- N-acetylneuraminate + GT1b ⇌ GQ1 + Water in the cytosol. Acylneuraminyl hydrolase, encoded by HMPREF1087_RS25635.
- N-acetylneuraminate + D-galactosyl-N-acylsphingosine + proton ⇌ N-Acetylneuraminyl-Galactosylceramide + Water in the cytosol. Acylneuraminyl hydrolase, encoded by HMPREF1087_RS25635.
- ganglioside GM1 + Water ⇌ N-Acetyl-D-galactosaminyl-1,4-beta-N-acetylneuraminyl-2,3-alpha-D- galactosyl-1,4-beta-D-glucosylceramide + D-Galactose in the cytosol. D-Galactosyl-N-acetyl-D-galactosaminyl-(N-acetylneuraminyl)-D- galactosyl-D-glucosylceramide galactohydrolase, encoded by HMPREF1087_RS27680 or HMPREF1087_RS27890 or WP_002584375.1 or WP_002584604.1 or HMPREF1087_RS28250 or HMPREF1087_RS27710 or HMPREF1087_RS09360.

Genes: WP_002586169.1, HMPREF1087_RS09750, HMPREF1087_RS25635, HMPREF1087_RS27680, HMPREF1087_RS27890, WP_002584375.1, WP_002584604.1, HMPREF1087_RS28250, HMPREF1087_RS27710, HMPREF1087_RS09360

Subsystem: N-glycan degradation